Pathway: Metabolic pathways - Escherichia coli O145:H28 RM13514 (EHEC) (part 4 of 10)
KEGG pathway ecoo01100
Organism: Escherichia coli O145:H28 RM13514 (EHEC) (Prokaryotes > Bacteria > Enterobacteria > Escherichia)
The steps and any description are KEGG's general ones. This genome's genes are matched to them by orthology.

## Adenine ribonucleotide degradation, AMP => Urate (module M00958, complete in this genome)
3) From the substrate of step 1: AMP <=> Adenosine. AMP + H2O <=> Adenosine + Orthophosphate (R00183, EC 3.1.3.5). Catalysed by 5'-nucleotidase: nagD; 5'/3'-nucleotidase: surE; 5'-nucleotidase / UDP-sugar diphosphatase: ushA.
4) Adenosine <=> Inosine. Adenosine + H2O <=> Inosine + Ammonia (R01560, EC 3.5.4.4). Catalysed by adenosine deaminase: add (ECRM13514_2115); purine-nucleoside/S-methyl-5'-thioadenosine phosphorylase / adenosine deaminase: ECRM13514_3421.
5) Inosine <=> Hypoxanthine. Inosine + Orthophosphate <=> Hypoxanthine + alpha-D-Ribose 1-phosphate (R01863, EC 2.4.2.1). Catalysed by purine-nucleoside phosphorylase: deoD (ECRM13514_5679); purine-nucleoside/S-methyl-5'-thioadenosine phosphorylase / adenosine deaminase: ECRM13514_3421; purine/pyrimidine-nucleoside phosphorylase: yaiE (ECRM13514_0457).
6) Hypoxanthine <=> Xanthine. Hypoxanthine + NAD+ + H2O <=> Xanthine + NADH + H+ (R01768, EC 1.17.1.4). Catalysed by xanthine dehydrogenase molybdenum-binding subunit: ECRM13514_3721; xanthine dehydrogenase YagR molybdenum-binding subunit: yagR (ECRM13514_0264); xanthine dehydrogenase YagS FAD-binding subunit: yagS (ECRM13514_0265); xanthine dehydrogenase FAD-binding subunit: ygeT (ECRM13514_3722); xanthine dehydrogenase iron-sulfur-binding subunit: ECRM13514_3723; xanthine dehydrogenase YagT iron-sulfur-binding subunit: yagT (ECRM13514_0266).
7) Xanthine <=> Urate. Xanthine + NAD+ + H2O <=> Urate + NADH + H+ (R02103, EC 1.17.1.4). Catalysed by xanthine dehydrogenase molybdenum-binding subunit: ECRM13514_3721; xanthine dehydrogenase YagR molybdenum-binding subunit: yagR; xanthine dehydrogenase YagS FAD-binding subunit: yagS; xanthine dehydrogenase FAD-binding subunit: ygeT; xanthine dehydrogenase iron-sulfur-binding subunit: ECRM13514_3723; xanthine dehydrogenase YagT iron-sulfur-binding subunit: yagT.

## Ornithine biosynthesis, glutamate => ornithine (module M00028, complete in this genome)
1) L-Glutamate <=> N-Acetyl-L-glutamate. Acetyl-CoA + L-Glutamate <=> CoA + N-Acetyl-L-glutamate (R00259, EC 2.3.1.1). Catalysed by amino-acid N-acetyltransferase: argA (ECRM13514_3681).
2) N-Acetyl-L-glutamate <=> N-Acetyl-L-glutamate 5-phosphate. ATP + N-Acetyl-L-glutamate <=> ADP + N-Acetyl-L-glutamate 5-phosphate (R02649, EC 2.7.2.8). Catalysed by acetylglutamate kinase: argB (ECRM13514_5077).
3) N-Acetyl-L-glutamate 5-phosphate <=> N-Acetyl-L-glutamate 5-semialdehyde. N-Acetyl-L-glutamate 5-semialdehyde + Orthophosphate + NADP+ <=> N-Acetyl-L-glutamate 5-phosphate + NADPH + H+ (R03443, EC 1.2.1.38). Catalysed by N-acetyl-gamma-glutamyl-phosphate reductase: argC (ECRM13514_5076).
4) N-Acetyl-L-glutamate 5-semialdehyde <=> N-Acetylornithine. N-Acetylornithine + 2-Oxoglutarate <=> N-Acetyl-L-glutamate 5-semialdehyde + L-Glutamate (R02283, EC 2.6.1.11). Catalysed by acetylornithine/N-succinyldiaminopimelate aminotransferase: argD_2.
5) N-Acetylornithine <=> L-Ornithine. N-Acetylornithine + H2O <=> Acetate + L-Ornithine (R00669, EC 3.5.1.16). Catalysed by acetylornithine deacetylase: argE (ECRM13514_5075).

## Guanine ribonucleotide biosynthesis, IMP => GDP,GTP (module M00050, complete in this genome)
1) IMP <=> Xanthosine 5'-phosphate. IMP + NAD+ + H2O <=> Xanthosine 5'-phosphate + NADH + H+ (R01130, EC 1.1.1.205). Catalysed by IMP dehydrogenase: guaB (ECRM13514_3334).
2) Xanthosine 5'-phosphate <=> GMP. ATP + Xanthosine 5'-phosphate + Ammonia <=> AMP + Diphosphate + GMP (R01230, EC 6.3.5.2). Catalysed by GMP synthase (glutamine-hydrolysing): guaA (ECRM13514_3333). Alternatively: ATP + Xanthosine 5'-phosphate + L-Glutamine + H2O <=> AMP + Diphosphate + GMP + L-Glutamate (R01231, EC 6.3.5.2). Catalysed by GMP synthase (glutamine-hydrolysing): guaA.
3) GMP <=> GDP. ATP + GMP <=> ADP + GDP (R00332, EC 2.7.4.8). Catalysed by guanylate kinase: gmk (ECRM13514_4657).
4) GDP <=> GTP. ATP + GDP <=> ADP + GTP (R00330, EC 2.7.4.6). Catalysed by nucleoside-diphosphate kinase: ndk.

## Pyrimidine ribonucleotide biosynthesis, UMP => UDP/UTP,CDP/CTP (module M00052, complete in this genome)
1) UMP <=> UDP. ATP + UMP <=> ADP + UDP (R00158, EC 2.7.4.22). Catalysed by uridylate kinase: pyrH (ECRM13514_0178).
2) UDP <=> UTP. ATP + UDP <=> ADP + UTP (R00156, EC 2.7.4.6). Catalysed by nucleoside-diphosphate kinase: ndk.
3) UTP <=> CTP. ATP + UTP + Ammonia <=> ADP + Orthophosphate + CTP (R00571, EC 6.3.4.2). Catalysed by CTP synthase: pyrG (ECRM13514_3639). Alternatively: ATP + UTP + L-Glutamine + H2O <=> ADP + Orthophosphate + CTP + L-Glutamate (R00573, EC 6.3.4.2). Catalysed by CTP synthase: pyrG.
4) CTP <=> CDP. ATP + CDP <=> ADP + CTP (R00570, EC 2.7.4.6). Catalysed by nucleoside-diphosphate kinase: ndk.

## GABA biosynthesis, prokaryotes, putrescine => GABA (module M00136, complete in this genome)
1) Putrescine <=> gamma-L-Glutamylputrescine. ATP + L-Glutamate + Putrescine <=> ADP + Orthophosphate + gamma-L-Glutamylputrescine (R07414, EC 6.3.1.11). Catalysed by gamma-glutamylputrescine synthase: ECRM13514_1722.
2) gamma-L-Glutamylputrescine <=> gamma-Glutamyl-gamma-aminobutyraldehyde. gamma-L-Glutamylputrescine + H2O + Oxygen <=> gamma-Glutamyl-gamma-aminobutyraldehyde + Ammonia + Hydrogen peroxide (R07415, EC 1.4.3.-). Catalysed by gamma-glutamylputrescine oxidase: ECRM13514_1728.
3) gamma-Glutamyl-gamma-aminobutyraldehyde <=> 4-(L-gamma-Glutamylamino)butanoate. gamma-Glutamyl-gamma-aminobutyraldehyde + NAD+ + H2O <=> 4-(L-gamma-Glutamylamino)butanoate + NADH + H+ (R07417, EC 1.2.1.99). Catalysed by 4-(gamma-glutamylamino)butanal dehydrogenase: aldH (ECRM13514_1727). Alternatively: gamma-Glutamyl-gamma-aminobutyraldehyde + NADP+ + H2O <=> 4-(L-gamma-Glutamylamino)butanoate + NADPH + H+ (R07418, EC 1.2.1.99). Catalysed by 4-(gamma-glutamylamino)butanal dehydrogenase: aldH.
4) 4-(L-gamma-Glutamylamino)butanoate <=> 4-Aminobutanoate. 4-(L-gamma-Glutamylamino)butanoate + H2O <=> 4-Aminobutanoate + L-Glutamate (R07419, EC 3.5.1.94). Catalysed by gamma-glutamyl-gamma-aminobutyrate hydrolase: puuD (ECRM13514_1724).

## Glucuronate degradation, glucuronate => pyruvate + glyceraldehyde-3P (module M00061, complete in this genome)
1) D-Glucuronate <=> D-Fructuronate (R01482, EC 5.3.1.12). Catalysed by glucuronate isomerase: uxaC (ECRM13514_4055).
2) D-Fructuronate <=> D-Mannonate. D-Mannonate + NAD+ <=> D-Fructuronate + NADH + H+ (R02454, EC 1.1.1.57). Catalysed by fructuronate reductase: ydfI (ECRM13514_1848), uxuB (ECRM13514_5567).
3) D-Mannonate <=> 2-Dehydro-3-deoxy-D-gluconate. D-Mannonate <=> 2-Dehydro-3-deoxy-D-gluconate + H2O (R05606, EC 4.2.1.8). Catalysed by mannonate dehydratase: uxuA (ECRM13514_5566); mannonate dehydratase: rspA (ECRM13514_2069).
4) 2-Dehydro-3-deoxy-D-gluconate <=> 2-Dehydro-3-deoxy-6-phospho-D-gluconate. ATP + 2-Dehydro-3-deoxy-D-gluconate <=> ADP + 2-Dehydro-3-deoxy-6-phospho-D-gluconate (R01541, EC 2.7.1.45). Catalysed by 2-dehydro-3-deoxygluconokinase: kdgK (ECRM13514_4514).
5) 2-Dehydro-3-deoxy-6-phospho-D-gluconate <=> Pyruvate + D-Glyceraldehyde 3-phosphate. 2-Dehydro-3-deoxy-6-phospho-D-gluconate <=> D-Glyceraldehyde 3-phosphate + Pyruvate (R05605, EC 4.1.2.14). Catalysed by 2-dehydro-3-deoxyphosphogluconate aldolase / (4S)-4-hydroxy-2-oxoglutarate aldolase: eda (ECRM13514_2358).

## ADP-LDmanHep biosynthesis, sedoheptulose-7P => ADP-LDmanHep (module M00064, complete in this genome)
1) Sedoheptulose 7-phosphate <=> D-glycero-beta-D-manno-Heptose 7-phosphate (R05645, EC 5.3.1.28). Catalysed by D-sedoheptulose 7-phosphate isomerase: gmhA (ECRM13514_0234).
2) D-glycero-beta-D-manno-Heptose 7-phosphate <=> D-glycero-beta-D-manno-Heptose 1,7-bisphosphate. ATP + D-glycero-beta-D-manno-Heptose 7-phosphate <=> ADP + D-glycero-beta-D-manno-Heptose 1,7-bisphosphate (R05646, EC 2.7.1.167). Catalysed by D-beta-D-heptose 7-phosphate kinase / D-beta-D-heptose 1-phosphate adenosyltransferase: ECRM13514_3947.
3) D-glycero-beta-D-manno-Heptose 1,7-bisphosphate <=> D-glycero-beta-D-manno-Heptose 1-phosphate. D-glycero-beta-D-manno-Heptose 1,7-bisphosphate + H2O <=> D-glycero-beta-D-manno-Heptose 1-phosphate + Orthophosphate (R05647, EC 3.1.3.82). Catalysed by D-glycero-D-manno-heptose 1,7-bisphosphate phosphatase: yaeD (ECRM13514_0209).
4) D-glycero-beta-D-manno-Heptose 1-phosphate <=> ADP-D-glycero-beta-D-manno-heptose. ATP + D-glycero-beta-D-manno-Heptose 1-phosphate <=> Diphosphate + ADP-D-glycero-beta-D-manno-heptose (R05644, EC 2.7.7.70). Catalysed by D-beta-D-heptose 7-phosphate kinase / D-beta-D-heptose 1-phosphate adenosyltransferase: ECRM13514_3947.
5) ADP-D-glycero-beta-D-manno-heptose <=> ADP-L-glycero-beta-D-manno-heptose (R05176, EC 5.1.3.20). Catalysed by ADP-L-glycero-D-manno-heptose 6-epimerase: rfaD (ECRM13514_4610).

## NAD biosynthesis, aspartate => quinolinate => NAD (module M00115, complete in this genome)
1) L-Aspartate <=> Iminoaspartate. L-Aspartate + Oxygen <=> Iminoaspartate + Hydrogen peroxide (R00481, EC 1.4.3.16). Catalysed by L-aspartate oxidase: nadB (ECRM13514_3401).
2) Iminoaspartate <=> Quinolinate. Quinolinate + 2 H2O + Orthophosphate <=> Iminoaspartate + Glycerone phosphate (R04292, EC 2.5.1.72). Catalysed by quinolinate synthase: nadA (ECRM13514_0774).
3) Quinolinate <=> Nicotinate D-ribonucleotide. Nicotinate D-ribonucleotide + Diphosphate + CO2 <=> Quinolinate + 5-Phospho-alpha-D-ribose 1-diphosphate (R03348, EC 2.4.2.19). Catalysed by nicotinate-nucleotide pyrophosphorylase (carboxylating): nadC (ECRM13514_0111).
4) Nicotinate D-ribonucleotide <=> Deamino-NAD+. ATP + Nicotinate D-ribonucleotide <=> Diphosphate + Deamino-NAD+ (R03005, EC 2.7.7.1, 2.7.7.18). Catalysed by nicotinate-nucleotide adenylyltransferase: nadD (ECRM13514_0663); HTH-type transcriptional regulator, transcriptional repressor of NAD biosynthesis genes: nadR (ECRM13514_5684).
5) Deamino-NAD+ <=> NAD+. ATP + Deamino-NAD+ + Ammonia <=> AMP + Diphosphate + NAD+ (R00189, EC 6.3.1.5). Catalysed by NAD+ synthase: nadE (ECRM13514_2237).

## Pantothenate biosynthesis, valine/L-aspartate => pantothenate (module M00119, complete in this genome)
1) L-Valine <=> 3-Methyl-2-oxobutanoic acid. Reaction R01214 (ilvE), as in step 5 of module M00019.
2) 3-Methyl-2-oxobutanoic acid <=> 2-Dehydropantoate. 5,10-Methylenetetrahydrofolate + 3-Methyl-2-oxobutanoic acid + H2O <=> Tetrahydrofolate + 2-Dehydropantoate (R01226, EC 2.1.2.11). Catalysed by 3-methyl-2-oxobutanoate hydroxymethyltransferase: panB (ECRM13514_0139).
3) 2-Dehydropantoate <=> (R)-Pantoate. (R)-Pantoate + NADP+ <=> 2-Dehydropantoate + NADPH + H+ (R02472, EC 1.1.1.169). Catalysed by 2-dehydropantoate 2-reductase: apbA (ECRM13514_0419).
4) New starting compound: L-Aspartate <=> beta-Alanine. L-Aspartate <=> beta-Alanine + CO2 (R00489, EC 4.1.1.11, 4.1.1.15). Catalysed by aspartate 1-decarboxylase: panD (ECRM13514_0134); glutamate decarboxylase: gadB (ECRM13514_1901), gadA (ECRM13514_4505).
5) (R)-Pantoate + beta-Alanine <=> Pantothenate. ATP + (R)-Pantoate + beta-Alanine <=> AMP + Diphosphate + Pantothenate (R02473, EC 6.3.2.1). Catalysed by pantoate--beta-alanine ligase: panC (ECRM13514_0138).

## Coenzyme A biosynthesis, pantothenate => CoA (module M00120, complete in this genome)
1) Pantothenate <=> D-4'-Phosphopantothenate. ATP + Pantothenate <=> ADP + D-4'-Phosphopantothenate (R03018, EC 2.7.1.33). Catalysed by type I pantothenate kinase: coaA (ECRM13514_5094).
2) D-4'-Phosphopantothenate <=> (R)-4'-Phosphopantothenoyl-L-cysteine. CTP + D-4'-Phosphopantothenate + L-Cysteine <=> CMP + Diphosphate + (R)-4'-Phosphopantothenoyl-L-cysteine (R04231, EC 6.3.2.5). Catalysed by phosphopantothenoylcysteine decarboxylase / phosphopantothenate---cysteine ligase: dfp (ECRM13514_4628).
3) (R)-4'-Phosphopantothenoyl-L-cysteine <=> Pantetheine 4'-phosphate. (R)-4'-Phosphopantothenoyl-L-cysteine <=> Pantetheine 4'-phosphate + CO2 (R03269, EC 4.1.1.36). Catalysed by phosphopantothenoylcysteine decarboxylase / phosphopantothenate---cysteine ligase: dfp.
4) Pantetheine 4'-phosphate <=> Dephospho-CoA. ATP + Pantetheine 4'-phosphate <=> Diphosphate + Dephospho-CoA (R03035, EC 2.7.7.3). Catalysed by pantetheine-phosphate adenylyltransferase: coaD (ECRM13514_4623).
5) Dephospho-CoA <=> CoA. ATP + Dephospho-CoA <=> ADP + CoA (R00130, EC 2.7.1.24). Catalysed by dephospho-CoA kinase: coaE (ECRM13514_0106).

## Biotin biosynthesis, pimeloyl-ACP/CoA => biotin (module M00123, complete in this genome)
1) Pimeloyl-[acyl-carrier protein] <=> 8-Amino-7-oxononanoate. Pimeloyl-[acyl-carrier protein] + L-Alanine <=> 8-Amino-7-oxononanoate + Acyl-carrier protein + CO2 (R10124, EC 2.3.1.47). Catalysed by 8-amino-7-oxononanoate synthase: bioF (ECRM13514_0851).
2) New starting compound: Pimeloyl-CoA <=> 8-Amino-7-oxononanoate. Pimeloyl-CoA + L-Alanine <=> 8-Amino-7-oxononanoate + CoA + CO2 (R03210, EC 2.3.1.47). Catalysed by 8-amino-7-oxononanoate synthase: bioF.
3) 8-Amino-7-oxononanoate <=> 7,8-Diaminononanoate. S-Adenosyl-L-methionine + 8-Amino-7-oxononanoate <=> S-Adenosyl-4-methylthio-2-oxobutanoate + 7,8-Diaminononanoate (R03231, EC 2.6.1.62). Catalysed by adenosylmethionine---8-amino-7-oxononanoate aminotransferase: bioA (ECRM13514_0849).
4) 7,8-Diaminononanoate <=> Dethiobiotin. ATP + 7,8-Diaminononanoate + CO2 <=> ADP + Orthophosphate + Dethiobiotin (R03182, EC 6.3.3.3). Catalysed by dethiobiotin synthetase: bioD (ECRM13514_0853), bioD_2 (ECRM13514_2084).
5) Dethiobiotin <=> Biotin. Dethiobiotin + Sulfur donor + 2 S-Adenosyl-L-methionine + 2 e- + 2 H+ <=> Biotin + 2 L-Methionine + 2 5'-Deoxyadenosine (R01078, EC 2.8.1.6). Catalysed by biotin synthase: bioB (ECRM13514_0850).

## Homoprotocatechuate degradation, homoprotocatechuate => 2-oxohept-3-enedioate (module M00533, complete in this genome)
1) 3,4-Dihydroxyphenylacetate <=> 2-Hydroxy-5-carboxymethylmuconate semialdehyde. 3,4-Dihydroxyphenylacetate + Oxygen <=> 2-Hydroxy-5-carboxymethylmuconate semialdehyde (R03303, EC 1.13.11.15). Catalysed by 3,4-dihydroxyphenylacetate 2,3-dioxygenase: ECRM13514_5606.
2) 2-Hydroxy-5-carboxymethylmuconate semialdehyde <=> 5-Carboxymethyl-2-hydroxymuconate. 2-Hydroxy-5-carboxymethylmuconate semialdehyde + NAD+ + H2O <=> 5-Carboxymethyl-2-hydroxymuconate + NADH + H+ (R04418, EC 1.2.1.60). Catalysed by 5-carboxymethyl-2-hydroxymuconic-semialdehyde dehydrogenase: ECRM13514_5607.
3) 5-Carboxymethyl-2-hydroxymuconate <=> 5-Carboxy-2-oxohept-3-enedioate (R04379, EC 5.3.3.10). Catalysed by 5-carboxymethyl-2-hydroxymuconate isomerase: ECRM13514_5605.
4) 5-Carboxy-2-oxohept-3-enedioate <=> 2-Hydroxyhepta-2,4-dienedioate. 5-Carboxy-2-oxohept-3-enedioate <=> 2-Hydroxyhepta-2,4-dienedioate + CO2 (R04380, EC 4.1.1.68). Catalysed by 5-oxopent-3-ene-1,2,5-tricarboxylate decarboxylase / 2-hydroxyhepta-2,4-diene-1,7-dioate isomerase: ECRM13514_5608.
5) 2-Hydroxyhepta-2,4-dienedioate <=> 2-Oxohept-3-enedioate. 2-Oxohept-3-enedioate <=> 2-Hydroxyhepta-2,4-dienedioate (R04134, EC 5.3.3.-). Catalysed by 5-oxopent-3-ene-1,2,5-tricarboxylate decarboxylase / 2-hydroxyhepta-2,4-diene-1,7-dioate isomerase: ECRM13514_5608.

## Ascorbate degradation, ascorbate => D-xylulose-5P (module M00550, complete in this genome)
1) Ascorbate <=> L-Ascorbate 6-phosphate. Protein N(pi)-phospho-L-histidine + Ascorbate <=> Protein histidine + L-Ascorbate 6-phosphate (R07671, EC 2.7.1.194). Catalysed by ascorbate PTS system EIIA or EIIAB component: ptxA (ECRM13514_5459); ascorbate PTS system EIIB component: ECRM13514_0941, sgaB (ECRM13514_5458); ascorbate PTS system EIIC component: ulaA (ECRM13514_0940), ulaA_2 (ECRM13514_5457).
2) L-Ascorbate 6-phosphate <=> 3-Dehydro-L-gulonate 6-phosphate. L-Ascorbate 6-phosphate + H2O <=> 3-Dehydro-L-gulonate 6-phosphate (R07677, EC 3.1.1.-). Catalysed by L-ascorbate 6-phosphate lactonase: yjfR (ECRM13514_5456).
3) 3-Dehydro-L-gulonate 6-phosphate <=> L-Xylulose 5-phosphate. 3-Dehydro-L-gulonate 6-phosphate + H+ <=> L-Xylulose 5-phosphate + CO2 (R07125, EC 4.1.1.85). Catalysed by 3-dehydro-L-gulonate-6-phosphate decarboxylase: ulaD (ECRM13514_5460).
4) L-Xylulose 5-phosphate <=> L-Ribulose 5-phosphate. L-Ribulose 5-phosphate <=> L-Xylulose 5-phosphate (R03244, EC 5.1.3.22). Catalysed by L-ribulose-5-phosphate 3-epimerase: sgaU (ECRM13514_5461).
5) L-Ribulose 5-phosphate <=> D-Xylulose 5-phosphate (R05850, EC 5.1.3.4). Catalysed by L-ribulose-5-phosphate 4-epimerase: araD (ECRM13514_0063), sgaE (ECRM13514_5462).

## Dissimilatory nitrate reduction, nitrate => ammonia (module M00530, complete in this genome)
1) Nitrate <=> Nitrite. Nitrite + Acceptor + H2O <=> Nitrate + Reduced acceptor (R00798, EC 1.7.99.-). Catalysed by nitrate reductase / nitrite oxidoreductase, alpha subunit: narG (ECRM13514_1593), narZ (ECRM13514_1934); nitrate reductase / nitrite oxidoreductase, beta subunit: narH (ECRM13514_1594), narY (ECRM13514_1935); nitrate reductase gamma subunit: narI (ECRM13514_1596), narV (ECRM13514_1937); nitrate reductase (cytochrome): napA (ECRM13514_2968); nitrate reductase (cytochrome), electron transfer subunit: napB (ECRM13514_2965). Alternatively: Nitrate + Hydroquinone <=> Nitrite + Quinone + H2O (R09497, EC 1.7.5.1). Catalysed by nitrate reductase / nitrite oxidoreductase, alpha subunit: narG, narZ; nitrate reductase / nitrite oxidoreductase, beta subunit: narH, narY; nitrate reductase gamma subunit: narI, narV. Alternatively: 2 Ferrocytochrome + Nitrate <=> 2 Ferricytochrome + Nitrite + H2O (R03071, EC 1.9.6.1). Catalysed by nitrate reductase (cytochrome): napA.
2) Nitrite <=> Ammonia. Ammonia + 3 NAD+ + 2 H2O <=> Nitrite + 3 NADH + 3 H+ (R00787, EC 1.7.1.15). Catalysed by nitrite reductase (NADH) large subunit: nirB (ECRM13514_4315); nitrite reductase (NADH) small subunit: nirD (ECRM13514_4316). Alternatively: Ammonia + 2 H2O + 6 Ferricytochrome c <=> Nitrite + 6 Ferrocytochrome c + 6 H+ (R05712, EC 1.7.2.2). Catalysed by nitrite reductase (cytochrome c-552): nrfA (ECRM13514_5279).

## Galacturonate degradation, bacteria, galacturonate => pyruvate + glyceraldehyde-3P (module M00631, complete in this genome)
1) D-Galacturonate <=> D-Tagaturonate (R01983, EC 5.3.1.12). Catalysed by glucuronate isomerase: uxaC.
2) D-Tagaturonate <=> D-Altronate. D-Altronate + NAD+ <=> D-Tagaturonate + NADH + H+ (R02555, EC 1.1.1.58). Catalysed by tagaturonate reductase: uxaB (ECRM13514_1870).
3) D-Altronate <=> 2-Dehydro-3-deoxy-D-gluconate. D-Altronate <=> 2-Dehydro-3-deoxy-D-gluconate + H2O (R01540, EC 4.2.1.7). Catalysed by altronate hydrolase: uxaA (ECRM13514_4054).
4) 2-Dehydro-3-deoxy-D-gluconate <=> 2-Dehydro-3-deoxy-6-phospho-D-gluconate. Reaction R01541 (kdgK), as in step 4 of module M00061.
5) 2-Dehydro-3-deoxy-6-phospho-D-gluconate <=> Pyruvate + D-Glyceraldehyde 3-phosphate. Reaction R05605 (eda), as in step 5 of module M00061.

## Arginine succinyltransferase pathway, arginine => glutamate (module M00879, complete in this genome)
1) L-Arginine <=> N2-Succinyl-L-arginine. Succinyl-CoA + L-Arginine <=> CoA + N2-Succinyl-L-arginine (R00832, EC 2.3.1.109). Catalysed by arginine N-succinyltransferase: ECRM13514_2244.
2) N2-Succinyl-L-arginine <=> N2-Succinyl-L-ornithine. N2-Succinyl-L-arginine + 2 H2O <=> N2-Succinyl-L-ornithine + CO2 + 2 Ammonia (R04189, EC 3.5.3.23). Catalysed by succinylarginine dihydrolase: ECRM13514_2242.
3) N2-Succinyl-L-ornithine <=> N-Succinyl-L-glutamate 5-semialdehyde. N2-Succinyl-L-ornithine + 2-Oxoglutarate <=> N-Succinyl-L-glutamate 5-semialdehyde + L-Glutamate (R04217, EC 2.6.1.81). Catalysed by succinylornithine aminotransferase: argD (ECRM13514_2245).
4) N-Succinyl-L-glutamate 5-semialdehyde <=> N-Succinyl-L-glutamate. N-Succinyl-L-glutamate 5-semialdehyde + NAD+ + H2O <=> N-Succinyl-L-glutamate + NADH + H+ (R05049, EC 1.2.1.71). Catalysed by succinylglutamic semialdehyde dehydrogenase: astD (ECRM13514_2243).
5) N-Succinyl-L-glutamate <=> L-Glutamate. N-Succinyl-L-glutamate + H2O <=> L-Glutamate + Succinate (R00411, EC 3.5.1.96). Catalysed by succinylglutamate desuccinylase: ydjS (ECRM13514_2241).

## Molybdenum cofactor biosynthesis, GTP => molybdenum cofactor (module M00880, complete in this genome)
1) GTP <=> (8S)-3',8-Cyclo-7,8-dihydroguanosine 5'-triphosphate. GTP + S-Adenosyl-L-methionine + Reduced acceptor <=> (8S)-3',8-Cyclo-7,8-dihydroguanosine 5'-triphosphate + 5'-Deoxyadenosine + L-Methionine + Acceptor (R09394, EC 4.1.99.22). Catalysed by GTP 3',8-cyclase: moaA (ECRM13514_0856).
2) (8S)-3',8-Cyclo-7,8-dihydroguanosine 5'-triphosphate <=> Precursor Z. (8S)-3',8-Cyclo-7,8-dihydroguanosine 5'-triphosphate + H2O <=> Precursor Z + Diphosphate (R11372, EC 4.6.1.17). Catalysed by cyclic pyranopterin monophosphate synthase: moaC (ECRM13514_0858).
3) Precursor Z <=> Molybdopterin. Precursor Z + 2 Thiocarboxy-[sulfur-carrier protein] <=> Molybdopterin + 2 Sulfur-carrier protein (R09395, EC 2.8.1.12). Catalysed by molybdopterin synthase catalytic subunit: moaE (ECRM13514_0860).
4) Molybdopterin <=> Adenylated molybdopterin. ATP + Molybdopterin <=> Diphosphate + Adenylated molybdopterin (R09726, EC 2.7.7.75). Catalysed by molybdopterin adenylyltransferase: moaB (ECRM13514_0857); molybdopterin adenylyltransferase: mogA (ECRM13514_0009).
5) Adenylated molybdopterin <=> Molybdoenzyme molybdenum cofactor. Adenylated molybdopterin + Molybdate <=> Molybdoenzyme molybdenum cofactor + AMP + H2O (R09735, EC 2.10.1.1). Catalysed by molybdopterin molybdotransferase: moeA (ECRM13514_0904).

## Pyrimidine degradation, uracil => 3-hydroxypropanoate (module M00939, complete in this genome)
1) Uracil <=> (Z)-3-Ureidoacrylate peracid. Uracil + Reduced FMN + Oxygen <=> (Z)-3-Ureidoacrylate peracid + FMN (R09936, EC 1.14.99.46). Catalysed by pyrimidine oxygenase: rutA (ECRM13514_1189); flavin reductase: rutF (ECRM13514_1184).
2) (Z)-3-Ureidoacrylate peracid <=> (Z)-3-Peroxyaminoacrylate. (Z)-3-Ureidoacrylate peracid + H2O <=> (Z)-3-Peroxyaminoacrylate + Carbamate (R09947, EC 3.5.1.110). Catalysed by ureidoacrylate peracid hydrolase: rutB (ECRM13514_1188).
3) (Z)-3-Peroxyaminoacrylate <=> Aminoacrylate (R09982). Catalysed by aminoacrylate peracid reductase: rutC (ECRM13514_1187).
4) Aminoacrylate <=> 3-Oxopropanoate. Aminoacrylate + H2O <=> 3-Oxopropanoate + Ammonia (R09983, EC 3.5.1.-). Catalysed by aminoacrylate hydrolase: rutD (ECRM13514_1186).
5) 3-Oxopropanoate <=> 3-Hydroxypropanoate. 3-Hydroxypropanoate + NADP+ <=> 3-Oxopropanoate + NADPH + H+ (R09289, EC 1.1.1.-). Catalysed by 3-hydroxypropanoate dehydrogenase: rutE (ECRM13514_1185); 3-hydroxy acid dehydrogenase / malonic semialdehyde reductase: ydfG (ECRM13514_1851).

## GABA (gamma-Aminobutyrate) shunt (module M00027, complete in this genome)
1) L-Glutamate <=> 4-Aminobutanoate. L-Glutamate <=> 4-Aminobutanoate + CO2 (R00261, EC 4.1.1.15). Catalysed by glutamate decarboxylase: gadB, gadA.
2) 4-Aminobutanoate <=> Succinate semialdehyde. 4-Aminobutanoate + 2-Oxoglutarate <=> Succinate semialdehyde + L-Glutamate (R01648, EC 2.6.1.19). Catalysed by 4-aminobutyrate aminotransferase: goaG (ECRM13514_1729); 4-aminobutyrate aminotransferase / (S)-3-amino-2-methylpropionate transaminase / 5-aminovalerate transaminase: gapT.
3) Succinate semialdehyde <=> Succinate. Succinate semialdehyde + NAD+ + H2O <=> Succinate + NADH + H+ (R00713, EC 1.2.1.16, 1.2.1.24). Catalysed by succinate-semialdehyde dehydrogenase / glutarate-semialdehyde dehydrogenase: gapD; succinate-semialdehyde dehydrogenase: yneI (ECRM13514_1865). Alternatively: Succinate semialdehyde + NADP+ + H2O <=> Succinate + NADPH + H+ (R00714, EC 1.2.1.16, 1.2.1.79). Catalysed by succinate-semialdehyde dehydrogenase / glutarate-semialdehyde dehydrogenase: gapD; succinate-semialdehyde dehydrogenase: yneI.

## Adenine ribonucleotide biosynthesis, IMP => ADP,ATP (module M00049, complete in this genome)
1) IMP <=> N6-(1,2-Dicarboxyethyl)-AMP. GTP + IMP + L-Aspartate <=> GDP + Orthophosphate + N6-(1,2-Dicarboxyethyl)-AMP (R01135, EC 6.3.4.4). Catalysed by adenylosuccinate synthase: purA (ECRM13514_5441).
2) N6-(1,2-Dicarboxyethyl)-AMP <=> AMP. N6-(1,2-Dicarboxyethyl)-AMP <=> Fumarate + AMP (R01083, EC 4.3.2.2). Catalysed by adenylosuccinate lyase: purB.
3) AMP <=> ADP. ATP + AMP <=> 2 ADP (R00127, EC 2.7.4.3). Catalysed by adenylate kinase: adk (ECRM13514_0369).
4) ADP <=> ATP. ATP + NDP <=> ADP + Nucleoside triphosphate (R00331, EC 2.7.4.6). Catalysed by nucleoside-diphosphate kinase: ndk.

## Polyamine biosynthesis, arginine => agmatine => putrescine => spermidine (module M00133, complete in this genome)
1) L-Arginine <=> Agmatine. L-Arginine <=> Agmatine + CO2 (R00566, EC 4.1.1.19). Catalysed by arginine decarboxylase: adiA (ECRM13514_5332); arginine decarboxylase: speA (ECRM13514_3823).
2) Agmatine <=> Putrescine. Agmatine + H2O <=> Putrescine + Urea (R01157, EC 3.5.3.11). Catalysed by agmatinase: speB (ECRM13514_3821).
3) New starting compound: S-Adenosyl-L-methionine <=> S-Adenosylmethioninamine. S-Adenosyl-L-methionine + H+ <=> S-Adenosylmethioninamine + CO2 (R00178, EC 4.1.1.50). Catalysed by S-adenosylmethionine decarboxylase: speD (ECRM13514_0122).
4) S-Adenosylmethioninamine + Putrescine <=> Spermidine. S-Adenosylmethioninamine + Putrescine <=> 5'-Methylthioadenosine + Spermidine (R01920, EC 2.5.1.16). Catalysed by spermidine synthase: speE (ECRM13514_0123).

## CMP-KDO biosynthesis, ribulose-5P => CMP-KDO (module M00063, complete in this genome)
1) D-Ribulose 5-phosphate <=> D-Arabinose 5-phosphate. D-Arabinose 5-phosphate <=> D-Ribulose 5-phosphate (R01530, EC 5.3.1.13). Catalysed by arabinose-5-phosphate isomerase: yrbH (ECRM13514_4156).
2) D-Arabinose 5-phosphate <=> 3-Deoxy-D-manno-octulosonate 8-phosphate. 3-Deoxy-D-manno-octulosonate 8-phosphate + Orthophosphate <=> Phosphoenolpyruvate + D-Arabinose 5-phosphate + H2O (R03254, EC 2.5.1.55). Catalysed by 2-dehydro-3-deoxyphosphooctonate aldolase (KDO 8-P synthase): kdsA (ECRM13514_1582).
3) 3-Deoxy-D-manno-octulosonate 8-phosphate <=> 3-Deoxy-D-manno-octulosonate. 3-Deoxy-D-manno-octulosonate 8-phosphate + H2O <=> 3-Deoxy-D-manno-octulosonate + Orthophosphate (R03350, EC 3.1.3.45). Catalysed by 3-deoxy-D-manno-octulosonate 8-phosphate phosphatase (KDO 8-P phosphatase): yrbI (ECRM13514_4157).
4) 3-Deoxy-D-manno-octulosonate <=> CMP-3-deoxy-D-manno-octulosonate. CTP + 3-Deoxy-D-manno-octulosonate <=> Diphosphate + CMP-3-deoxy-D-manno-octulosonate (R03351, EC 2.7.7.38). Catalysed by 3-deoxy-manno-octulosonate cytidylyltransferase (CMP-KDO synthetase): kdsB (ECRM13514_1023).

## Assimilatory sulfate reduction, sulfate => H2S (module M00176, complete in this genome)
1) Sulfate <=> Adenylyl sulfate. ATP + Sulfate <=> Diphosphate + Adenylyl sulfate (R00529, EC 2.7.7.4). Catalysed by sulfate adenylyltransferase subunit 1: cysN (ECRM13514_3604); sulfate adenylyltransferase subunit 2: cysD (ECRM13514_3605).
2) Adenylyl sulfate <=> 3'-Phosphoadenylyl sulfate. ATP + Adenylyl sulfate <=> ADP + 3'-Phosphoadenylyl sulfate (R00509, EC 2.7.1.25). Catalysed by adenylylsulfate kinase: cysC (ECRM13514_3603).
3) 3'-Phosphoadenylyl sulfate <=> Sulfite. Thioredoxin + 3'-Phosphoadenylyl sulfate <=> Thioredoxin disulfide + Sulfite + Adenosine 3',5'-bisphosphate (R02021, EC 1.8.4.8). Catalysed by phosphoadenosine phosphosulfate reductase: cysH (ECRM13514_3617).
4) Sulfite <=> Hydrogen sulfide. Hydrogen sulfide + 3 NADP+ + 3 H2O <=> Sulfite + 3 NADPH + 3 H+ (R00858, EC 1.8.1.2). Catalysed by sulfite reductase (NADPH) flavoprotein alpha-component: cysJ (ECRM13514_3619); sulfite reductase (NADPH) hemoprotein beta-component: cysI (ECRM13514_3618).

## Glycine cleavage system (module M00621, complete in this genome)
1) Glycine + Lipoylprotein <=> [Protein]-S8-aminomethyldihydrolipoyllysine + CO2 (R03425, EC 1.4.4.2). Catalysed by glycine cleavage system P protein (glycine dehydrogenase): gcvP (ECRM13514_3761).
2) [Protein]-S8-aminomethyldihydrolipoyllysine + Tetrahydrofolate <=> Dihydrolipoylprotein + 5,10-Methylenetetrahydrofolate + Ammonia (R04125, EC 2.1.2.10). Catalysed by glycine cleavage system T protein (aminomethyltransferase): gcvT (ECRM13514_3763).
3) Dihydrolipoylprotein <=> Lipoylprotein. Dihydrolipoylprotein + NAD+ <=> Lipoylprotein + NADH + H+ (R03815, EC 1.8.1.4). Catalysed by dihydrolipoyl dehydrogenase: lpdA.
4) From the substrate of step 2: Glycine + Tetrahydrofolate <=> Ammonia + 5,10-Methylenetetrahydrofolate. Glycine + Tetrahydrofolate + NAD+ <=> 5,10-Methylenetetrahydrofolate + Ammonia + CO2 + NADH + H+ (R01221, EC 1.4.1.27). Catalysed by glycine cleavage system P protein (glycine dehydrogenase): gcvP; dihydrolipoyl dehydrogenase: lpdA; glycine cleavage system T protein (aminomethyltransferase): gcvT; glycine cleavage system H protein: gcvH (ECRM13514_3762).

## Galactose degradation, Leloir pathway, galactose => alpha-D-glucose-1P (module M00632, complete in this genome)
1) D-Galactose <=> alpha-D-Galactose (R10619, EC 5.1.3.3). Catalysed by aldose 1-epimerase: galM (ECRM13514_0780).
2) alpha-D-Galactose <=> alpha-D-Galactose 1-phosphate. ATP + alpha-D-Galactose <=> ADP + alpha-D-Galactose 1-phosphate (R01092, EC 2.7.1.6). Catalysed by galactokinase: galK (ECRM13514_0781).
3) alpha-D-Galactose 1-phosphate + UDP-glucose <=> UDP-alpha-D-galactose + D-Glucose 1-phosphate. UDP-glucose + alpha-D-Galactose 1-phosphate <=> D-Glucose 1-phosphate + UDP-alpha-D-galactose (R00955, EC 2.7.7.12). Catalysed by UDPglucose--hexose-1-phosphate uridylyltransferase: galT (ECRM13514_0782).
4) UDP-alpha-D-galactose <=> UDP-glucose. UDP-glucose <=> UDP-alpha-D-galactose (R00291, EC 5.1.3.2). Catalysed by UDP-glucose 4-epimerase: galE (ECRM13514_0783).

## Leucine biosynthesis, 2-oxoisovalerate => 2-oxoisocaproate (module M00432, complete in this genome)
1) 3-Methyl-2-oxobutanoic acid + Acetyl-CoA <=> alpha-Isopropylmalate. alpha-Isopropylmalate + CoA <=> Acetyl-CoA + 3-Methyl-2-oxobutanoic acid + H2O (R01213, EC 2.3.3.13). Catalysed by 2-isopropylmalate synthase: leuA (ECRM13514_0077).
2) alpha-Isopropylmalate => (2R,3S)-3-Isopropylmalate. alpha-Isopropylmalate <=> 2-Isopropylmaleate + H2O (R03968, EC 4.2.1.33). Catalysed by 3-isopropylmalate/(R)-2-methylmalate dehydratase large subunit: leuC (ECRM13514_0075); 3-isopropylmalate/(R)-2-methylmalate dehydratase small subunit: leuD (ECRM13514_0074). Then: (2R,3S)-3-Isopropylmalate <=> 2-Isopropylmaleate + H2O (R04001, EC 4.2.1.33). Catalysed by 3-isopropylmalate/(R)-2-methylmalate dehydratase large subunit: leuC; 3-isopropylmalate/(R)-2-methylmalate dehydratase small subunit: leuD.
3) (2R,3S)-3-Isopropylmalate <=> 4-Methyl-2-oxopentanoate. (2R,3S)-3-Isopropylmalate + NAD+ <=> (2S)-2-Isopropyl-3-oxosuccinate + NADH + H+ (R04426, EC 1.1.1.85). Catalysed by 3-isopropylmalate dehydrogenase: leuB (ECRM13514_0076). Then: 4-Methyl-2-oxopentanoate + CO2 <=> (2S)-2-Isopropyl-3-oxosuccinate (R01652). Non-enzymatic.
